A KEGG organism pathway
Organism: Amphimedon queenslandica (sponge) (Eukaryotes > Animals > other Metazoa > Poriferans)
Derived from the reference map by orthology, which does not show that the pathway is active here.

Reaction sequence 1
1. ADP => dADP. dADP + Thioredoxin disulfide + H2O <=> Thioredoxin + ADP (R02017, EC 1.17.4.1). Catalysed by ribonucleoside-diphosphate reductase subunit M1: 100638722; ribonucleoside-diphosphate reductase subunit M2: 100638359.
2. dADP <=> dATP. ATP + dADP <=> ADP + dATP (R01137, EC 2.7.4.6). Catalysed by nucleoside-diphosphate kinase: 100635383, 100637474, 100639531; adenylate/nucleoside-diphosphate kinase: 100634767.
3. New starting compound: GDP => dGDP. dGDP + Thioredoxin disulfide + H2O <=> GDP + Thioredoxin (R02019, EC 1.17.4.1). Catalysed by ribonucleoside-diphosphate reductase subunit M1: 100638722; ribonucleoside-diphosphate reductase subunit M2: 100638359.
4. dGDP <=> dGTP. ATP + dGDP <=> ADP + dGTP (R01857, EC 2.7.4.6). Catalysed by nucleoside-diphosphate kinase: 100635383, 100637474, 100639531; adenylate/nucleoside-diphosphate kinase: 100634767.
5. New starting compound: CDP => dCDP. dCDP + Thioredoxin disulfide + H2O <=> Thioredoxin + CDP (R02024, EC 1.17.4.1). Catalysed by ribonucleoside-diphosphate reductase subunit M1: 100638722; ribonucleoside-diphosphate reductase subunit M2: 100638359.
6. dCDP <=> dCTP. ATP + dCDP <=> ADP + dCTP (R02326, EC 2.7.4.6). Catalysed by nucleoside-diphosphate kinase: 100635383, 100637474, 100639531; adenylate/nucleoside-diphosphate kinase: 100634767.
7. New starting compound: UDP <=> dUDP. dUDP + Thioredoxin disulfide + H2O <=> Thioredoxin + UDP (R02018, EC 1.17.4.1). Catalysed by ribonucleoside-diphosphate reductase subunit M1: 100638722; ribonucleoside-diphosphate reductase subunit M2: 100638359.
8. dUDP <=> dUTP. ATP + dUDP <=> ADP + dUTP (R02331, EC 2.7.4.6). Catalysed by nucleoside-diphosphate kinase: 100635383, 100637474, 100639531; adenylate/nucleoside-diphosphate kinase: 100634767.

Reaction sequence 2
1. AMP => IMP. AMP + H2O <=> IMP + Ammonia (R00181, EC 3.5.4.6). Catalysed by AMP deaminase: 100635902.
2. IMP => Inosine. IMP + H2O <=> Inosine + Orthophosphate (R01126, EC 3.1.3.5). Catalysed by 5'-nucleotidase: 100632230, 100637977, 100642075.
3. From the substrate of step 1: AMP => Adenosine. AMP + H2O <=> Adenosine + Orthophosphate (R00183, EC 3.1.3.5). Catalysed by 5'-nucleotidase: 100632230, 100637977, 100642075.
4. Adenosine => Inosine. Adenosine + H2O <=> Inosine + Ammonia (R01560, EC 3.5.4.4). Catalysed by adenosine deaminase: 100634558.
5. Inosine <=> Hypoxanthine. Inosine + Orthophosphate <=> Hypoxanthine + alpha-D-Ribose 1-phosphate (R01863, EC 2.4.2.1). Catalysed by purine-nucleoside phosphorylase: 100635928, 100636351, 100641067, 109580769.
6. Hypoxanthine => Xanthine. Hypoxanthine + NAD+ + H2O <=> Xanthine + NADH + H+ (R01768, EC 1.17.1.4). Catalysed by xanthine dehydrogenase/oxidase: 100631413, 100631668, 100631741, 100632280, 100636568, 100638049, 100639167, 100640399. Alternatively: Hypoxanthine + Oxygen + H2O <=> Xanthine + Hydrogen peroxide (R01769, EC 1.17.3.2). Catalysed by xanthine dehydrogenase/oxidase: 100631413, 100631668, 100631741, 100632280, 100636568, 100638049, 100639167, 100640399.
7. Xanthine => Urate. Xanthine + NAD+ + H2O <=> Urate + NADH + H+ (R02103, EC 1.17.1.4). Catalysed by xanthine dehydrogenase/oxidase: 100631413, 100631668, 100631741, 100632280, 100636568, 100638049, 100639167, 100640399. Alternatively: Xanthine + H2O + Oxygen <=> Urate + Hydrogen peroxide (R02107, EC 1.17.3.2). Catalysed by xanthine dehydrogenase/oxidase: 100631413, 100631668, 100631741, 100632280, 100636568, 100638049, 100639167, 100640399.

Reaction sequence 3
1. UDP <=> dUDP. Reaction R02018 (100638722, 100638359), as in step 7 of reaction sequence 1.
2. dUDP <=> dUTP. Reaction R02331 (100635383, 100637474, 100639531, 100634767), as in step 8 of reaction sequence 1.
3. dUTP => dUMP. dUTP + H2O <=> dUMP + Diphosphate (R02100, EC 3.6.1.23). Catalysed by dUTP diphosphatase: 100634217.
4. dUMP => dTMP. dUMP + 5,10-Methylenetetrahydrofolate <=> Dihydrofolate + dTMP (R02101, EC 2.1.1.45). Catalysed by thymidylate synthase: 100639818.
5. dTMP => dTDP. ATP + dTMP <=> ADP + dTDP (R02094, EC 2.7.4.9). Catalysed by dTMP kinase: 105314767.
6. dTDP <=> dTTP. ATP + dTDP <=> ADP + dTTP (R02093, EC 2.7.4.6). Catalysed by nucleoside-diphosphate kinase: 100635383, 100637474, 100639531; adenylate/nucleoside-diphosphate kinase: 100634767.

Reaction sequence 4
1. IMP => N6-(1,2-Dicarboxyethyl)-AMP. GTP + IMP + L-Aspartate <=> GDP + Orthophosphate + N6-(1,2-Dicarboxyethyl)-AMP (R01135, EC 6.3.4.4). Catalysed by adenylosuccinate synthase: 100638812.
2. N6-(1,2-Dicarboxyethyl)-AMP => AMP. N6-(1,2-Dicarboxyethyl)-AMP <=> Fumarate + AMP (R01083, EC 4.3.2.2). Catalysed by adenylosuccinate lyase: 100641035.
3. AMP <=> ADP. ATP + AMP <=> 2 ADP (R00127, EC 2.7.4.3). Catalysed by adenylate kinase: 100635347, 100642136, 109585156; adenylate kinase: 100633489, 100637509; adenylate/nucleoside-diphosphate kinase: 100634767. Alternatively: Nucleoside triphosphate + AMP <=> NDP + ADP (R00333, EC 2.7.4.10). Catalysed by nucleoside-triphosphate--adenylate kinase: 100632777.
4. ADP <=> ATP. ATP + NDP <=> ADP + Nucleoside triphosphate (R00331, EC 2.7.4.6). Catalysed by nucleoside-diphosphate kinase: 100635383, 100637474, 100639531; adenylate/nucleoside-diphosphate kinase: 100634767.

Reaction sequence 5
1. IMP => Xanthosine 5'-phosphate. IMP + NAD+ + H2O <=> Xanthosine 5'-phosphate + NADH + H+ (R01130, EC 1.1.1.205). Catalysed by IMP dehydrogenase: 100638050.
2. Xanthosine 5'-phosphate => GMP. ATP + Xanthosine 5'-phosphate + Ammonia <=> AMP + Diphosphate + GMP (R01230, EC 6.3.5.2). Catalysed by GMP synthase (glutamine-hydrolysing): 100636905. Alternatively: ATP + Xanthosine 5'-phosphate + L-Glutamine + H2O <=> AMP + Diphosphate + GMP + L-Glutamate (R01231, EC 6.3.5.2). Catalysed by GMP synthase (glutamine-hydrolysing): 100636905.
3. GMP <=> GDP. ATP + GMP <=> ADP + GDP (R00332, EC 2.7.4.8). Catalysed by guanylate kinase: 100637674.
4. GDP <=> GTP. ATP + GDP <=> ADP + GTP (R00330, EC 2.7.4.6). Catalysed by nucleoside-diphosphate kinase: 100635383, 100637474, 100639531; adenylate/nucleoside-diphosphate kinase: 100634767.

Reaction sequence 6
1. UMP <=> UDP. ATP + UMP <=> ADP + UDP (R00158, EC 2.7.4.14). Catalysed by UMP-CMP kinase: 100640424.
2. UDP <=> UTP. ATP + UDP <=> ADP + UTP (R00156, EC 2.7.4.6). Catalysed by nucleoside-diphosphate kinase: 100635383, 100637474, 100639531; adenylate/nucleoside-diphosphate kinase: 100634767.
3. UTP => CTP. ATP + UTP + Ammonia <=> ADP + Orthophosphate + CTP (R00571, EC 6.3.4.2). Catalysed by CTP synthase: 100641750. Alternatively: ATP + UTP + L-Glutamine + H2O <=> ADP + Orthophosphate + CTP + L-Glutamate (R00573, EC 6.3.4.2). Catalysed by CTP synthase: 100641750.
4. CTP <=> CDP. ATP + CDP <=> ADP + CTP (R00570, EC 2.7.4.6). Catalysed by nucleoside-diphosphate kinase: 100635383, 100637474, 100639531; adenylate/nucleoside-diphosphate kinase: 100634767.

Reaction sequence 7
1. GMP => Guanosine. GMP + H2O <=> Guanosine + Orthophosphate (R01227, EC 3.1.3.5). Catalysed by 5'-nucleotidase: 100632230, 100637977, 100642075.
2. Guanosine <=> Guanine. Guanosine + Orthophosphate <=> Guanine + alpha-D-Ribose 1-phosphate (R02147, EC 2.4.2.1). Catalysed by purine-nucleoside phosphorylase: 100635928, 100636351, 100641067, 109580769.
3. Guanine => Xanthine. Guanine + H2O <=> Xanthine + Ammonia (R01676, EC 3.5.4.3). Catalysed by guanine deaminase: 100635628, 100640526.
4. Xanthine => Urate. Reaction R02103 (100631413, 100631668, 100631741, 100632280, 100636568, 100638049, 100639167, 100640399), as in step 7 of reaction sequence 2. Alternatively: Reaction R02107 (100631413, 100631668, 100631741, 100632280, 100636568, 100638049, 100639167, 100640399), as in step 7 of reaction sequence 2.

Further reactions
ADP => AMP. ADP + H2O <=> AMP + Orthophosphate (R00122, EC 3.6.1.5). Catalysed by apyrase: 100640703, 105313493.
Adenine <=> AMP. AMP + Diphosphate <=> Adenine + 5-Phospho-alpha-D-ribose 1-diphosphate (R00190, EC 2.4.2.7). Catalysed by adenine phosphoribosyltransferase: 100637956, 109586792.
Hypoxanthine => IMP. IMP + Diphosphate <=> Hypoxanthine + 5-Phospho-alpha-D-ribose 1-diphosphate (R01132, EC 2.4.2.8). Catalysed by hypoxanthine phosphoribosyltransferase: 100637368.
GDP => GMP. GDP + H2O <=> GMP + Orthophosphate (R00328, EC 3.6.1.5, 3.6.1.6). Catalysed by apyrase: 100640703, 105313493; soluble calcium-activated nucleotidase 1: 100640578.
GMP => IMP. IMP + Ammonia + NADP+ <=> GMP + NADPH + H+ (R01134, EC 1.7.1.7). Catalysed by GMP reductase: 100635295.
Deoxyguanosine => dGMP. ATP + Deoxyguanosine <=> ADP + dGMP (R01967, EC 2.7.1.113). Catalysed by deoxycitidine/deoxyadenosine/deoxyguanosine kinase: 100634027.
dGMP => Deoxyguanosine. dGMP + H2O <=> Deoxyguanosine + Orthophosphate (R01968, EC 3.1.3.5, 3.1.3.89). Catalysed by 5'-nucleotidase: 100632230, 100637977, 100642075; 5'-deoxynucleotidase: 100631788.
Deoxyguanosine <=> Guanine. Deoxyguanosine + Orthophosphate <=> Guanine + 2-Deoxy-D-ribose 1-phosphate (R01969, EC 2.4.2.1). Catalysed by purine-nucleoside phosphorylase: 100635928, 100636351, 100641067, 109580769.
Guanine => GMP. GMP + Diphosphate <=> Guanine + 5-Phospho-alpha-D-ribose 1-diphosphate (R01229, EC 2.4.2.8). Catalysed by hypoxanthine phosphoribosyltransferase: 100637368.
dGMP <=> dGDP. ATP + dGMP <=> ADP + dGDP (R02090, EC 2.7.4.8). Catalysed by guanylate kinase: 100637674.
CDP => CMP. CDP + H2O <=> CMP + Orthophosphate (R00514, EC 3.6.1.5). Catalysed by apyrase: 100640703, 105313493.
UMP => Uridine. UMP + H2O <=> Uridine + Orthophosphate (R00963, EC 3.1.3.5). Catalysed by 5'-nucleotidase: 100632230, 100637977, 100642075.
Uridine => UMP. ATP + Uridine <=> ADP + UMP (R00964, EC 2.7.1.48). Catalysed by uridine kinase: 100632255, 100635931.
Uridine => UMP. GTP + Uridine <=> GDP + UMP (R00968, EC 2.7.1.48). Catalysed by uridine kinase: 100632255, 100635931.
Uridine <=> Uracil. Uridine + Orthophosphate <=> Uracil + alpha-D-Ribose 1-phosphate (R01876, EC 2.4.2.3). Catalysed by uridine phosphorylase: 100634659, 100635660.
CMP => Cytidine. CMP + H2O <=> Cytidine + Orthophosphate (R00511, EC 3.1.3.5, 3.1.3.91). Catalysed by 5'-nucleotidase: 100632230, 100637977, 100642075; 7-methylguanosine nucleotidase: 105313957.
Cytidine => CMP. ATP + Cytidine <=> ADP + CMP (R00513, EC 2.7.1.48). Catalysed by uridine kinase: 100632255, 100635931.
CMP <=> CDP. ATP + CMP <=> ADP + CDP (R00512, EC 2.7.4.14). Catalysed by UMP-CMP kinase: 100640424.
Cytidine => CMP. GTP + Cytidine <=> GDP + CMP (R00517, EC 2.7.1.48). Catalysed by uridine kinase: 100632255, 100635931.
Cytidine => Uridine. Cytidine + H2O <=> Uridine + Ammonia (R01878, EC 3.5.4.5). Catalysed by cytidine deaminase: 100635850.
dCTP => dCMP. dCTP + H2O <=> dCMP + Diphosphate (R01668, EC 3.6.1.12). Catalysed by dCTP diphosphatase: 100641006, 100641260.
dCMP => dUMP. dCMP + H2O <=> dUMP + Ammonia (R01663, EC 3.5.4.12). Catalysed by dCMP deaminase: 100633670, 100635558, 100639683, 109581041, 109587438, 109588298.
dUMP => dUDP. ATP + dUMP <=> ADP + dUDP (R02098, EC 2.7.4.9). Catalysed by dTMP kinase: 105314767.
dUMP => Deoxyuridine. dUMP + H2O <=> Deoxyuridine + Orthophosphate (R02102, EC 3.1.3.5, 3.1.3.89). Catalysed by 5'-nucleotidase: 100632230, 100637977, 100642075; 5'-deoxynucleotidase: 100631788.
Deoxyuridine => dUMP. ATP + Deoxyuridine <=> ADP + dUMP (R02099, EC 2.7.1.21). Catalysed by thymidine kinase: 100639302.
dCMP => Deoxycytidine. dCMP + H2O <=> Deoxycytidine + Orthophosphate (R01664, EC 3.1.3.5, 3.1.3.89). Catalysed by 5'-nucleotidase: 100632230, 100637977, 100642075; 5'-deoxynucleotidase: 100631788.
Deoxycytidine => dCMP. ATP + Deoxycytidine <=> ADP + dCMP (R01666, EC 2.7.1.74). Catalysed by deoxycitidine/deoxyadenosine/deoxyguanosine kinase: 100634027; deoxyadenosine/deoxycytidine kinase: 100636879, 100641153.
dCMP <=> dCDP. ATP + dCMP <=> ADP + dCDP (R01665, EC 2.7.4.14). Catalysed by UMP-CMP kinase: 100640424.
Deoxycytidine => Deoxyuridine. Deoxycytidine + H2O <=> Deoxyuridine + Ammonia (R02485, EC 3.5.4.5). Catalysed by cytidine deaminase: 100635850.
dTMP => Thymidine. dTMP + H2O <=> Thymidine + Orthophosphate (R01569, EC 3.1.3.5, 3.1.3.89). Catalysed by 5'-nucleotidase: 100632230, 100637977, 100642075; 5'-deoxynucleotidase: 100631788.
Thymidine => dTMP. ATP + Thymidine <=> ADP + dTMP (R01567, EC 2.7.1.21). Catalysed by thymidine kinase: 100639302.
dTDP => dTMP. dTDP + H2O <=> dTMP + Orthophosphate (R02092, EC 3.6.1.5). Catalysed by apyrase: 100640703, 105313493.
dTTP => dTDP. dTTP + H2O <=> dTDP + Orthophosphate (R02095, EC 3.6.1.5). Catalysed by apyrase: 100640703, 105313493.
Adenosine <=> AMP. ATP + Adenosine <=> ADP + AMP (R00185, EC 2.7.1.20). Catalysed by adenosine kinase: 100636293.
Adenosine <=> Adenine. Adenosine + Orthophosphate <=> Adenine + alpha-D-Ribose 1-phosphate (R01561, EC 2.4.2.1). Catalysed by purine-nucleoside phosphorylase: 100635928, 100636351, 100641067, 109580769.
Xanthine => Xanthosine 5'-phosphate. Xanthosine 5'-phosphate + Diphosphate <=> Xanthine + 5-Phospho-alpha-D-ribose 1-diphosphate (R02142, EC 2.4.2.8). Catalysed by hypoxanthine phosphoribosyltransferase: 100637368.
Xanthosine 5'-phosphate => Xanthosine. Xanthosine 5'-phosphate + H2O <=> Xanthosine + Orthophosphate (R02719, EC 3.1.3.5). Catalysed by 5'-nucleotidase: 100632230, 100637977, 100642075.
Xanthosine <=> Xanthine. Xanthosine + Orthophosphate <=> Xanthine + alpha-D-Ribose 1-phosphate (R02297, EC 2.4.2.1). Catalysed by purine-nucleoside phosphorylase: 100635928, 100636351, 100641067, 109580769.
ATP => ADP. ATP + H2O <=> ADP + Orthophosphate (R00086, EC 3.6.1.15, 3.6.1.5). Catalysed by apyrase: 100640703, 105313493; nucleoside-triphosphatase: 100636451.
GTP => GDP. GTP + H2O <=> GDP + Orthophosphate (R00335, EC 3.6.1.5). Catalysed by apyrase: 100640703, 105313493.
UTP => UDP. UTP + H2O <=> UDP + Orthophosphate (R00159, EC 3.6.1.5). Catalysed by apyrase: 100640703, 105313493.
CTP => CDP. CTP + H2O <=> CDP + Orthophosphate (R00569, EC 3.6.1.5). Catalysed by apyrase: 100640703, 105313493.
XTP => Xanthosine 5'-phosphate. XTP + H2O <=> Xanthosine 5'-phosphate + Diphosphate (R02720, EC 3.6.1.66). Catalysed by XTP/dITP diphosphohydrolase: 100632437, 100637692.
dIDP <=> dITP. ATP + dIDP <=> ADP + dITP (R03530, EC 2.7.4.6). Catalysed by nucleoside-diphosphate kinase: 100635383, 100637474, 100639531; adenylate/nucleoside-diphosphate kinase: 100634767.
dITP => 2'-Deoxyinosine 5'-phosphate. dITP + H2O <=> 2'-Deoxyinosine 5'-phosphate + Diphosphate (R03531, EC 3.6.1.66). Catalysed by XTP/dITP diphosphohydrolase: 100632437, 100637692.
2'-Deoxyinosine 5'-phosphate => Deoxyinosine. 2'-Deoxyinosine 5'-phosphate + H2O <=> Deoxyinosine + Orthophosphate (R12958, EC 3.1.3.5, 3.1.3.89). Catalysed by 5'-nucleotidase: 100632230, 100637977, 100642075; 5'-deoxynucleotidase: 100631788.
Deoxyinosine <=> Hypoxanthine. Deoxyinosine + Orthophosphate <=> Hypoxanthine + 2-Deoxy-D-ribose 1-phosphate (R02748, EC 2.4.2.1). Catalysed by purine-nucleoside phosphorylase: 100635928, 100636351, 100641067, 109580769.
dIDP => 2'-Deoxyinosine 5'-phosphate. dIDP + H2O <=> 2'-Deoxyinosine 5'-phosphate + Orthophosphate (R10235, EC 3.6.1.64). Catalysed by U8 snoRNA-decapping enzyme: 100632565.
ITP => IDP. ITP + H2O <=> IDP + Orthophosphate (R00719, EC 3.6.1.5). Catalysed by apyrase: 100640703, 105313493.
IDP <=> ITP. ATP + IDP <=> ADP + ITP (R00722, EC 2.7.4.6). Catalysed by nucleoside-diphosphate kinase: 100635383, 100637474, 100639531; adenylate/nucleoside-diphosphate kinase: 100634767.
IDP => IMP. IDP + H2O <=> IMP + Orthophosphate (R00961, EC 3.6.1.5, 3.6.1.6, 3.6.1.64). Catalysed by apyrase: 100640703, 105313493; soluble calcium-activated nucleotidase 1: 100640578; U8 snoRNA-decapping enzyme: 100632565.
dAMP <=> dADP. ATP + dAMP <=> ADP + dADP (R01547, EC 2.7.4.3). Catalysed by adenylate kinase: 100635347, 100642136, 109585156; adenylate kinase: 100633489, 100637509; adenylate/nucleoside-diphosphate kinase: 100634767.
dAMP => Deoxyadenosine. dAMP + H2O <=> Deoxyadenosine + Orthophosphate (R02088, EC 3.1.3.5, 3.1.3.89). Catalysed by 5'-nucleotidase: 100632230, 100637977, 100642075; 5'-deoxynucleotidase: 100631788.
Deoxyadenosine => dAMP. ATP + Deoxyadenosine <=> ADP + dAMP (R02089, EC 2.7.1.76). Catalysed by deoxycitidine/deoxyadenosine/deoxyguanosine kinase: 100634027; deoxyadenosine/deoxycytidine kinase: 100636879, 100641153.
Deoxyadenosine => Deoxyinosine. Deoxyadenosine + H2O <=> Deoxyinosine + Ammonia (R02556, EC 3.5.4.4). Catalysed by adenosine deaminase: 100634558.
Deoxyadenosine <=> Adenine. Deoxyadenosine + Orthophosphate <=> Adenine + 2-Deoxy-D-ribose 1-phosphate (R02557, EC 2.4.2.1). Catalysed by purine-nucleoside phosphorylase: 100635928, 100636351, 100641067, 109580769.

This pathway is Nucleotide metabolism - Amphimedon queenslandica (sponge).
KEGG pathway aqu01232
Class: Pathway map

Modules complete in this genome
Adenine ribonucleotide biosynthesis, IMP => ADP,ATP (M00049)
Guanine ribonucleotide biosynthesis, IMP => GDP,GTP (M00050)
Pyrimidine ribonucleotide biosynthesis, UMP => UDP/UTP,CDP/CTP (M00052)
Deoxyribonucleotide biosynthesis, ADP/GDP/CDP/UDP => dATP/dGTP/dCTP/dUTP (M00053)
Pyrimidine deoxyribonucleotide biosynthesis, UDP => dTTP (M00938)
Guanine ribonucleotide degradation, GMP => Urate (M00959)
Adenine ribonucleotide degradation, AMP => Urate (M00958)
